A KEGG organism pathway
Organism: Ruegeria sp. TM1040 (Prokaryotes > Bacteria > Alphaproteobacteria > Ruegeria)
Derived from the reference map by orthology, which does not show that the pathway is active here.

Reactions:
  3-Oxo-OPC8-CoA => OPC6-CoA. OPC6-CoA + Acetyl-CoA <=> CoA + 3-Oxo-OPC8-CoA (R07891, EC 2.3.1.16). Catalysed by acetyl-CoA acyltransferase: TM1040_0361.
  3-Oxo-OPC6-CoA => OPC4-CoA. OPC4-CoA + Acetyl-CoA <=> CoA + 3-Oxo-OPC6-CoA (R07895, EC 2.3.1.16). Catalysed by acetyl-CoA acyltransferase: TM1040_0361.
  3-Oxo-OPC4-CoA => (+)-7-Isojasmonic acid CoA. (+)-7-Isojasmonic acid CoA + Acetyl-CoA <=> CoA + 3-Oxo-OPC4-CoA (R07899, EC 2.3.1.16). Catalysed by acetyl-CoA acyltransferase: TM1040_0361.

The pathway described above: alpha-Linolenic acid metabolism - Ruegeria sp. TM1040
KEGG pathway sit00592
Class: Metabolism > Lipid metabolism
